AGORA2 Escherichia coli TA007: Others
Organism: Escherichia coli TA007
4 reactions and 4 genes.

1. Carnityl-CoA dehydratse, EC 4.2.1.149
   L-Carnitinyl-CoA <=> crotonobetainyl-CoA + H2O  (cytosol)
   Genes: ERHG_RS08880
   MetaNetX MNXR20191

2. 2,3-dihydroxybenzoate adenylate synthase, EC 2.7.7.58
   2,3-Dihydroxybenzoate + ATP + H+ => (2,3-Dihydroxybenzoyl)adenylate + Diphosphate  (cytosol)
   Genes: ERHG_RS14890
   MetaNetX MNXR1543

3. NADPH protein-disulfide oxidoreductase
   NADP+ + Protein dithiol <=> H+ + NADPH + Protein disulfide  (cytosol)
   Genes: ERHG_RS07415
   MetaNetX MNXR7442

4. Peptide-methionine thioredoxin-disulfide S-oxidoreductase
   H2O + Peptide-L-methionine + Oxidized thioredoxin <=> Peptide-L-methionine (R)-S-oxide + Reduced thioredoxin  (cytosol)
   Genes: ERHG_RS16750
   MetaNetX MNXR85179